892 (emmaatlls/git_repository_emma): Folate biosynthesis
Organism: an organism or community that the file does not name
3 reactions and 2 genes.
The model file names no subsystems; reactions are grouped by the subsystem or pathway that their identifiers have in BiGG, VMH, KEGG or MetaCyc, so a group may be only a fragment of its pathway.

- 4-aminobenzoate-glutamate + H2O + H+ <=> 4-Aminobenzoate + D-Glutamate in the cytosol. DACL, no gene assigned.
- 2 Amino 4 hydroxy 6 hydroxymethyl 7 8 dihydropteridine + 4-Aminobenzoate => Dihydropteroate + H2O in the cytosol. Dihydropteroate synthase, encoded by OIDAAP_04816.
- Dihydroneopterin => 2 Amino 4 hydroxy 6 hydroxymethyl 7 8 dihydropteridine + Glycolaldehyde in the cytosol. Dihydroneopterin aldolase, encoded by OIDAAP_04815.